Tryptophan metabolism in Staphylococcus aureus M0692
Subsystem of AGORA2 Staphylococcus aureus M0692, a genome-scale metabolic model of Staphylococcus aureus M0692, version 2.01. It holds 9 reactions and 14 genes.

1. Acetyl Coenzyme A C-Acetyltransferase, EC 2.3.1.9
   2 Acetyl-CoA <=> Acetoacetyl-CoA + CoA  (cytosol)
   Genes: (U39_RS08555 or U39_RS07875 or U39_RS09595) or (U39_RS08555 or U39_RS09595)

2. anthranilate synthase, EC 4.1.3.27
   chorismate + L-glutamine => anthranilate + L-glutamate + H+ + Pyruvate  (cytosol)
   Genes: 1158693.3.1938_1.peg or 1158693.3.1939_2.peg

3. anthranilate phosphoribosyltransferase, EC 2.4.2.18
   anthranilate + 5-Phospho-alpha-D-ribose 1-diphosphate => Diphosphate + N-(5-Phospho-D-ribosyl)anthranilate  (cytosol)
   Genes: 1158693.3.1940_5.peg

4. phosphoribosylanthranilate isomerase, EC 5.3.1.24
   N-(5-Phospho-D-ribosyl)anthranilate <=> 1-(2-Carboxyphenylamino)-1-deoxy-D-ribulose 5-phosphate  (cytosol)
   Genes: 1158693.3.1942_6.peg

5. indole-3-glycerol-phosphate synthase, EC 4.1.1.48
   1-(2-Carboxyphenylamino)-1-deoxy-D-ribulose 5-phosphate + H+ => C-(3-Indolyl)-glycerol 3-phosphate + CO2 + H2O  (cytosol)
   Genes: 1158693.3.1941_9.peg

6. tryptophan synthase (indoleglycerol phosphate), EC 4.2.1.20
   C-(3-Indolyl)-glycerol 3-phosphate + L-serine => Glyceraldehyde 3-phosphate + H2O + L-tryptophan  (cytosol)
   Genes: 1158693.3.1943_11.peg or 1158693.3.1944_10.peg

7. (1S,2R)-1-C-(indol-3-yl)glycerol 3-phosphate, EC 4.2.1.20
   C-(3-Indolyl)-glycerol 3-phosphate <=> Glyceraldehyde 3-phosphate + Indole  (cytosol)
   Genes: U39_RS13815 and U39_RS13820

8. tryptophan synthase (indole), EC 4.2.1.122, 4.2.1.20
   Indole + L-serine => H2O + L-tryptophan  (cytosol)
   Genes: U39_RS13815 and U39_RS13820

9. anthranilate synthase 2, EC 4.1.3.27
   chorismate + Ammonium => anthranilate + H2O + H+ + Pyruvate  (cytosol)
   Genes: U39_RS13795 and U39_RS13790